Fructose and mannose metabolism in an organism or community that the file does not name
Subsystem of AAA278O22_SEED_model (celawson87/reverseEcology), a genome-scale metabolic model of an organism or community that the file does not name. It holds 3 reactions and 4 genes.
The model file names no subsystems; reactions are grouped by the subsystem or pathway that their identifiers have in BiGG, VMH, KEGG or MetaCyc, so a group may be only a fragment of its pathway.

- NADP + GDP-L-fucose ⇌ H+ + GDP-4-dehydro-D-rhamnose + NADPH in the cytosol_0. GDP-L-fucose:NADP+ 4-oxidoreductase (3,5-epimerizing) (EC 1.1.1.271), encoded by kb|g.261686.CDS.267.
- D-fructose-1-phosphate ⇌ D-Glyceraldehyde + Glycerone-phosphate in the cytosol_0. D-Fructose 1-phosphate D-glyceraldehyde-3-phosphate-lyase (EC 4.1.2.13), encoded by kb|g.261686.CDS.278 or kb|g.261686.CDS.224.
- GDP-mannose → H2O + GDP-4-dehydro-D-rhamnose in the cytosol_0. GDPmannose 4,6-hydro-lyase (EC 4.2.1.47), encoded by kb|g.261686.CDS.268.

Genes: kb|g.261686.CDS.267, kb|g.261686.CDS.278, kb|g.261686.CDS.224, kb|g.261686.CDS.268